A KEGG organism pathway
Organism: Mycobacterium avium subsp. avium (Prokaryotes > Bacteria > Actinomycetota > Mycobacterium)
The steps and any description are KEGG's general ones. This genome's genes are matched to them by orthology.
Only part of this genome's gene assignments is listed here.

Reaction sequence 1
1. Nitrate => Nitrite. Nitrite + Acceptor + H2O <=> Nitrate + Reduced acceptor (R00798, EC 1.7.99.-). Catalysed by nitrate reductase / nitrite oxidoreductase, alpha subunit: narG (MAA44156_02964); nitrate reductase / nitrite oxidoreductase, beta subunit: narY (MAA44156_02963); nitrate reductase gamma subunit: narX_1 (MAA44156_02961). Alternatively: Nitrate + Hydroquinone <=> Nitrite + Quinone + H2O (R09497, EC 1.7.5.1). Catalysed by nitrate reductase / nitrite oxidoreductase, alpha subunit: narG; nitrate reductase / nitrite oxidoreductase, beta subunit: narY; nitrate reductase gamma subunit: narX_1.
2. Nitrite => Ammonia. Ammonia + 3 NAD+ + 2 H2O <=> Nitrite + 3 NADH + 3 H+ (R00787, EC 1.7.1.15). Catalysed by nitrite reductase (NADH) large subunit: nasD_2 (MAA44156_04342); nitrite reductase (NADH) small subunit: nirD (MAA44156_04341).

Further reactions
  Nitric oxide => Nitrous oxide. 2 Nitric oxide + 2 Ferrocytochrome c + 2 H+ <=> Nitrous oxide + 2 Ferricytochrome c + H2O (R00294, EC 1.7.2.5). Catalysed by nitric oxide reductase subunit B: norB_1 (MAA44156_00681), norB_2 (MAA44156_02411).
  Ammonia => L-Glutamine. ATP + L-Glutamate + Ammonia <=> ADP + Orthophosphate + L-Glutamine (R00253, EC 6.3.1.2). Catalysed by glutamine synthetase: glnA_1 (MAA44156_01583), glnA_2 (MAA44156_02035), glnA1 (MAA44156_02185), glnA2 (MAA44156_02189).
  L-Glutamate <=> Ammonia. L-Glutamate + NAD+ + H2O <=> 2-Oxoglutarate + Ammonia + NADH + H+ (R00243, EC 1.4.1.2). Catalysed by glutamate dehydrogenase: gdh_1 (MAA44156_02615).
  L-Glutamate <=> Ammonia. L-Glutamate + NADP+ + H2O <=> 2-Oxoglutarate + Ammonia + NADPH + H+ (R00248, EC 1.4.1.13). Catalysed by glutamate synthase (NADPH) large chain: gltB_2 (MAA44156_00303); glutamate synthase (NADPH) small chain: gltB_1 (MAA44156_00302).
  L-Glutamine => L-Glutamate. 2 L-Glutamate + NADP+ <=> L-Glutamine + 2-Oxoglutarate + NADPH + H+ (R00114, EC 1.4.1.13). Catalysed by glutamate synthase (NADPH) large chain: gltB_2; glutamate synthase (NADPH) small chain: gltB_1.
  CO2 => HCO3-. HCO3- + H+ <=> CO2 + H2O (R10092, EC 4.2.1.1). Catalysed by carbonic anhydrase: mtcA2 (MAA44156_00483), mtcA1 (MAA44156_02828).
  HCO3- + Cyanate => Carbamate. Cyanate + H+ + HCO3- <=> CO2 + Carbamate (R03546, EC 4.2.1.104). Catalysed by cyanate lyase: cynS (MAA44156_03980).

Other genes on the map
  narK_1 (MAA44156_02329): MFS transporter, NNP family, nitrate/nitrite transporter [K02575]
  narK_2 (MAA44156_04332): MFS transporter, NNP family, nitrate/nitrite transporter [K02575]
  narK_3 (MAA44156_04337): MFS transporter, NNP family, nitrate/nitrite transporter [K02575]

Name of this pathway: Nitrogen metabolism - Mycobacterium avium subsp. avium
KEGG pathway mavm00910
Class: Metabolism > Energy metabolism

The biological process of the nitrogen cycle is a complex interplay among different microorganisms catalyzing different reactions, where nitrogen is found in various oxidation states ranging from +5 in nitrate to -3 in ammonia. The core nitrogen cycle involves four reduction pathways and two oxidation pathways. Nitrogen fixation is the process of reducing atmospheric molecular nitrogen to ammonia, a biologically useful reduced form incorporated into amino acids and other vital compounds. The ability of fixing atmospheric nitrogen by the nitrogenase enzyme complex is present in restricted prokaryotes (diazotrophs). The other reduction pathways are assimilatory nitrate reduction and dissimilatory nitrate reduction both for conversion to ammonia, and denitrification. Denitrification is a respiration in which nitrate or nitrite is reduced as a terminal electron acceptor under low oxygen or anoxic conditions, producing gaseous nitrogen compounds (N2, NO and N2O) to the atmosphere. The two oxidation pathways are nitrification and anaerobic ammonium oxidation (anammox). Nitrification is the oxidation of ammonia (NH3) with oxygen into nitrite followed by the oxidation of nitrite into nitrate. The first step is performed by ammonia-oxidizing microorganisms (e.g., Nitrosomonas and Nitrosococcus) and the second step by nitrite-oxidizing microorganisms (e.g., Nitrobacter). Anammox is a biochemical process of oxidizing ammonium (NH4+) into dinitrogen gas (N2) using nitrite as an electron acceptor. It occurs in the anammoxosome, a membrane bound compartment inside the cytoplasm, of anammox bacteria (e.g., Planctomycetes).

Modules complete in this genome
  Dissimilatory nitrate reduction, nitrate => ammonia (M00530)
